Cardiolipin Biosynthesis CL(i-12:0/a-13:0/i-16:0/17:0) (SMP0350700)

Organism: Homo sapiens
Category: Metabolite Pathway / Metabolic

Description
Cardiolipin (CL) is an important component of the inner mitochondrial membrane where it constitutes about 20% of the total lipid composition. It is essential for the optimal function of numerous enzymes that are involved in mitochondrial energy metabolism (Wikipedia). Cardiolipin biosynthesis occurs mainly in the mitochondria, but there also exists an alternative synthesis route for CDP-diacylglycerol that takes place in the endoplasmic reticulum. This second route may supplement this pathway. All membrane-localized enzymes are coloured dark green in the image. First, dihydroxyacetone phosphate (or glycerone phosphate) from glycolysis is used by the cytosolic enzyme glycerol-3-phosphate dehydrogenase [NAD(+)] to synthesize sn-glycerol 3-phosphate. Second, the mitochondrial outer membrane enzyme glycerol-3-phosphate acyltransferase esterifies an acyl-group to the sn-1 position of sn-glycerol 3-phosphate to form 1-acyl-sn-glycerol 3-phosphate (lysophosphatidic acid or LPA). Third, the enzyme 1-acyl-sn-glycerol-3-phosphate acyltransferase converts LPA into phosphatidic acid (PA or 1,2-diacyl-sn-glycerol 3-phosphate) by esterifying an acyl-group to the sn-2 position of the glycerol backbone. PA is then transferred to the inner mitochondrial membrane to continue cardiolipin synthesis. Fourth, magnesium-dependent phosphatidate cytidylyltransferase catalyzes the conversion of PA into CDP-diacylglycerol. Fifth, CDP-diacylglycerol--glycerol-3-phosphate 3-phosphatidyltransferase synthesizes phosphatidylglycerophosphate (PGP). Sixth, phosphatidylglycerophosphatase and protein-tyrosine phosphatase dephosphorylates PGP to form phosphatidylglycerol (PG). Last, cardiolipin synthase catalyzes the synthesis of cardiolipin by transferring a phosphatidyl group from a second CDP-diacylglycerol to PG. It requires a divalent metal cation cofactor.

Reactions among these elements
1. Dihydroxyacetone phosphate + NADH => Glycerol 3-phosphate + NAD; catalysed by Glycerol-3-phosphate dehydrogenase [NAD(+)], cytoplasmic (GPD1)
2. Isododecanoyl-CoA + Glycerol 3-phosphate => Coenzyme A + LysoPA(i-12:0/0:0); catalysed by Glycerol-3-phosphate acyltransferase (GPAM)
3. LysoPA(i-12:0/0:0) + Anteisotridecanoyl-CoA => PA(i-12:0/a-13:0) + Coenzyme A; catalysed by 1-Acyl-sn-glycerol-3-phosphate acyltransferase epsilon (AGPAT5)
4. Cytidine triphosphate + PA(i-12:0/a-13:0) => Pyrophosphate + CDP-DG(i-12:0/a-13:0); catalysed by Phosphatidate cytidylyltransferase 2 (CDS2)
5. CDP-DG(i-12:0/a-13:0) + Glycerol 3-phosphate => PGP(i-12:0/a-13:0) + Cytidine monophosphate; catalysed by CDP-diacylglycerol--glycerol-3-phosphate 3-phosphatidyltransferase, mitochondrial (PGS1)

Proteins
Glycerol-3-phosphate dehydrogenase [NAD(+)], cytoplasmic (GPD1, P21695); 1-Acyl-sn-glycerol-3-phosphate acyltransferase epsilon (AGPAT5, Q9NUQ2); Phosphatidate cytidylyltransferase 2 (CDS2, O95674); CDP-diacylglycerol--glycerol-3-phosphate 3-phosphatidyltransferase, mitochondrial (PGS1, Q32NB8); Phosphatidylglycerophosphatase and protein-tyrosine phosphatase 1 (PTPMT1, Q8WUK0); Cardiolipin synthase (CRLS1, Q9UJA2); Glycerol-3-phosphate acyltransferase

Genes in the diagram
GPAM

Metabolites
Anteisotridecanoyl-CoA; CDP-DG(i-12:0/a-13:0); Coenzyme A; Cytidine monophosphate; Cytidine triphosphate; Dihydroxyacetone phosphate; Glycerol 3-phosphate; Hydrogen Ion; Isododecanoyl-CoA; LysoPA(i-12:0/0:0); NAD; NADH; PA(i-12:0/a-13:0); PG(16:0/16:0); PGP(i-12:0/a-13:0); Phosphate; Pyrophosphate; Water

References
PMID 16678169, PMID 21173190, PMID 22409430, PMID 18238778, PMID 24549054, PMID 7772607, PMID 14702039, PMID 17974005